Path2Models BMID000000142412: Thiamine metabolism
Organism: Singulisphaera acidiphila (strain ATCC BAA-1392 / DSM 18658 / VKM B-2454 / MOB10)
7 reactions and 9 genes.
The model assigns no subsystems; reactions are grouped by the KEGG pathway of their KEGG reaction, so a group may be only a fragment of its pathway. Arrows are two-way because the pipeline did not curate directions.

1. glycine oxidase, EC 1.4.3.19
   2-iminoacetate <-> glycine  (intracellular)
   Genes: Sinac_5203 or Sinac_7304

2. L-cysteine:[ThiI] sulfurtransferase, EC 2.8.1.7
   L-cysteine zwitterion + [Enzyme]-cysteine <-> L-alanine zwitterion + [Enzyme]-S-sulfanylcysteine  (intracellular)
   Genes: Sinac_0245 or Sinac_1260 or Sinac_3572

3. R03472
   4-amino-5-hydroxymethyl-2-methylpyrimidine <-> 5-amino-1-(5-phosphonato-D-ribosyl)imidazol-3-ium  (intracellular)
   Genes: Sinac_6682

4. 2-methyl-4-amino-5-hydroxymethylpyrimidine-diphosphate:4-methyl-5-(2-phosphoethyl)-thiazole 2-methyl-4-aminopyridine-5-methenyltransferase, EC 2.5.1.3
   H(+) + 2-Methyl-4-amino-5-hydroxymethylpyrimidine diphosphate + 4-methyl-5-(2-phosphonatooxyethyl)thiazole(2-) <-> diphosphate(3-) + thiamine(1+) monophosphate(2-)  (intracellular)
   Genes: Sinac_4788

5. ATP:thiamin-phosphate phosphotransferase, EC 2.7.4.16
   ATP + thiamine(1+) monophosphate(2-) <-> ADP + Thiamine diphosphate  (intracellular)
   Genes: Sinac_5349

6. Thiamin diphosphate phosphohydrolase, EC 3.6.1.15
   H2O + Thiamine diphosphate <-> H(+) + thiamine(1+) monophosphate(2-) + phosphate  (intracellular)
   Genes: Sinac_5349

7. 1-Deoxy-D-xylulose-5-phosphate pyruvate-lyase (carboxylating), EC 2.2.1.7
   H(+) + pyruvate + D-glyceraldehyde 3-phosphate <-> CO(2) + 1-deoxy-D-xylulose 5-phosphate(2-)  (intracellular)
   Genes: Sinac_7457

Genes: Sinac_5349, Sinac_5203, Sinac_7304, Sinac_0245, Sinac_1260, Sinac_3572, Sinac_6682, Sinac_4788, Sinac_7457